A KEGG organism pathway
Organism: Shewanella sp. MTB7 (Prokaryotes > Bacteria > other Gammaproteobacteria > Shewanella)
Derived from the reference map by orthology, which does not show that the pathway is active here.
Only part of this genome's gene assignments is listed here.

[Reaction sequence 1]
1. L-Glutamate => N-Acetyl-L-glutamate. Acetyl-CoA + L-Glutamate <=> CoA + N-Acetyl-L-glutamate (R00259, EC 2.3.1.1). Catalysed by amino-acid N-acetyltransferase: argA (HWQ47_02180).
2. N-Acetyl-L-glutamate => N-Acetyl-L-glutamate 5-phosphate. ATP + N-Acetyl-L-glutamate <=> ADP + N-Acetyl-L-glutamate 5-phosphate (R02649, EC 2.7.2.8). Catalysed by acetylglutamate kinase: argB (HWQ47_25710).
3. N-Acetyl-L-glutamate 5-phosphate => N-Acetyl-L-glutamate 5-semialdehyde. N-Acetyl-L-glutamate 5-semialdehyde + Orthophosphate + NADP+ <=> N-Acetyl-L-glutamate 5-phosphate + NADPH + H+ (R03443, EC 1.2.1.38). Catalysed by N-acetyl-gamma-glutamyl-phosphate reductase: argC (HWQ47_25715).
4. N-Acetyl-L-glutamate 5-semialdehyde => N-Acetylornithine. N-Acetylornithine + 2-Oxoglutarate <=> N-Acetyl-L-glutamate 5-semialdehyde + L-Glutamate (R02283, EC 2.6.1.11). Catalysed by acetylornithine/N-succinyldiaminopimelate aminotransferase: HWQ47_23325.
5. N-Acetylornithine => L-Ornithine. N-Acetylornithine + H2O <=> Acetate + L-Ornithine (R00669, EC 3.5.1.16). Catalysed by acetylornithine deacetylase: argE (HWQ47_25720).

[Reaction sequence 2 (genes listed for only part of it)]
1. L-Glutamate => N-Acetyl-L-glutamate. Reaction R00259 (argA), as in step 1 of reaction sequence 1.
2. N-Acetyl-L-glutamate => N-Acetyl-L-glutamate 5-phosphate. Reaction R02649 (argB), as in step 2 of reaction sequence 1.
3. N-Acetyl-L-glutamate 5-phosphate => N-Acetyl-L-glutamate 5-semialdehyde. Reaction R03443 (argC), as in step 3 of reaction sequence 1.
4. N-Acetyl-L-glutamate 5-semialdehyde => N-Acetylornithine. Reaction R02283 (HWQ47_23325), as in step 4 of reaction sequence 1.
5. N-Acetylornithine + Carbamoyl phosphate => N-Acetyl-L-citrulline. Reaction R07245.
6. N-Acetyl-L-citrulline => L-Citrulline. N-Acetyl-L-citrulline + H2O <=> Acetate + L-Citrulline (R09107, EC 3.5.1.16). Catalysed by acetylornithine deacetylase: argE.
7. L-Citrulline + L-Aspartate => N-(L-Arginino)succinate. Reaction R01954.
8. N-(L-Arginino)succinate => L-Arginine + Fumarate. N-(L-Arginino)succinate <=> Fumarate + L-Arginine (R01086, EC 4.3.2.1). Catalysed by argininosuccinate lyase: argH (HWQ47_25695).

[Reaction sequence 3 (genes listed for only part of it)]
1. Ammonia => L-Glutamine. ATP + L-Glutamate + Ammonia <=> ADP + Orthophosphate + L-Glutamine (R00253, EC 6.3.1.2). Catalysed by glutamine synthetase: HWQ47_06995.
2. L-Glutamine => Carbamoyl phosphate. 2 ATP + L-Glutamine + HCO3- + H2O <=> 2 ADP + Orthophosphate + L-Glutamate + Carbamoyl phosphate (R00575, EC 6.3.5.5). Catalysed by carbamoyl-phosphate synthase large subunit: carB (HWQ47_20375); carbamoyl-phosphate synthase small subunit: carA (HWQ47_20380).
3. Carbamoyl phosphate => L-Citrulline. Carbamoyl phosphate + L-Ornithine <=> Orthophosphate + L-Citrulline (R01398, EC 2.1.3.3). Catalysed by ornithine carbamoyltransferase: HWQ47_25705.
4. L-Citrulline => N-(L-Arginino)succinate. Reaction R01954.
5. N-(L-Arginino)succinate => L-Arginine. Reaction R01086 (argH), as in step 8 of reaction sequence 2.
6. L-Arginine => CO2 + Ammonia. Reaction R13308.

[Further reactions]
  Ammonia <=> Carbamoyl phosphate. ATP + Ammonia + HCO3- <=> ADP + Carbamoyl phosphate + H2O (R00150, EC 2.7.2.2). Catalysed by carbamate kinase: arcC (HWQ47_21665).
  L-Glutamate <=> Ammonia. L-Glutamate + NADP+ + H2O <=> 2-Oxoglutarate + Ammonia + NADPH + H+ (R00248, EC 1.4.1.4). Catalysed by glutamate dehydrogenase (NADP+): gdhA (HWQ47_17590).
  L-Glutamine => Ammonia. L-Glutamine + H2O <=> L-Glutamate + Ammonia (R00256, EC 3.5.1.2, 6.3.5.5). Catalysed by glutaminase: glsA (HWQ47_06900), glsB (HWQ47_07920); carbamoyl-phosphate synthase large subunit: carB; carbamoyl-phosphate synthase small subunit: carA.

This pathway is Arginine biosynthesis - Shewanella sp. MTB7.
KEGG pathway shem00220
Class: Metabolism > Amino acid metabolism

[Modules complete in this genome]
  Ornithine biosynthesis, glutamate => ornithine (M00028)
